One subsystem of 158879.11 (emmamglass/PATHGENN), a genome-scale metabolic model of Staphylococcus aureus subsp. aureus N315: 9 reactions and 10 genes.
The model file names no subsystems; reactions are grouped by the subsystem or pathway that their identifiers have in BiGG, VMH, KEGG or MetaCyc, so a group may be only a fragment of its pathway.
The model names genes by KEGG entries, such as sau:SA0876. These are probably homologs, not this organism's own genes.

1. Udp-N-Acetylmuramoyl-L-Alanyl-D-Glutamate:L-Lysine Gamma-Ligase (Adp-Forming), EC 6.3.2.7
   L-Lysine + ATP + UDP-N-acetylmuramoyl-L-alanyl-D-glutamate => UDP-N-acetylmuramoyl-L-alanyl-D-glutamyl-L-lysine + ADP + Phosphate + H+  (cytosol)
   Genes: sau:SA0876

2. Udp-N-Acetylmuramoyl-L-Alanyl-D-Glutamyl-L-Lysine:Alanyl-D-Alanine Ligase (Adp-Forming), EC 6.3.2.10
   UDP-N-acetylmuramoyl-L-alanyl-D-glutamyl-L-lysine + ATP + Ala-Ala <=> UDP-N-acetylmuramoyl-L-alanyl-D-glutamyl-L-lysyl-D-alanyl-D-alanine + ADP + Phosphate + H+  (cytosol)
   Genes: halk:CUU95_12670 or sau:SA1886 or slac:SKTS_14590 or hmo:HM1_1592

3. Undecaprenyl-diphosphate phosphohydrolase, EC 3.6.1.27
   Bactoprenyl diphosphate + H2O => Phosphate + 2 H+ + Undecaprenylphosphate  (cytosol)
   Genes: sau:SA0638 or sau:SA1250 or marr:BKP56_04520

4. Udpmurac(Oyl-L-Ala-D-Gamma-Glu-L-Lys-D-Ala-D-Ala):Undecaprenyl-Phosphate Phospho-N-Acetylmuramoyl-Pentapeptide-Transferase, EC 2.7.8.13
   UDPMurAc(oyl-L-Ala-D-gamma-Glu-L-Lys-D-Ala-D-Ala) + Undecaprenylphosphate <=> MurAc(oyl-L-Ala-D-gamma-Glu-L-Lys-D-Ala-D-Ala)-diphospho- undecaprenol + UMP  (cytosol)
   Genes: sau:SA1025

5. Udp-N-Acetylmuramoyl-L-Alanyl-Gamma-D-Glutamyl-Meso-2,6-Diaminopimeloyl-D-Alanyl-D-Alanine:Undecaprenyl-Phosphate Phospho-N-Acetylmuramoyl-Pentapeptide-Transferase, EC 2.7.8.13
   Undecaprenylphosphate + UDP-N-acetylmuramoyl-L-alanyl-D-glutamyl-6-carboxy-L-lysyl-D-alanyl- D-alanine <=> UMP + Undecaprenyl-diphospho-N-acetylmuramoyl-L-alanyl-D-glutamyl-meso-2-6-diaminopimeloyl-D-alanyl-D-alanine  (cytosol)
   Genes: sau:SA1025

6. Udp-N-Acetyl-D-Glucosamine:Undecaprenyl-Diphospho-N-Acetylmuramoyl-L-Alanyl-Gamma-D-Glutamyl-Meso-2,6-Diaminopimeloyl-D-Alanyl-D-Alanine 4-Beta-N-Acetylglucosaminlytransferase, EC 2.4.1.227
   Undecaprenyl-diphospho-N-acetylmuramoyl-L-alanyl-D-glutamyl-meso-2-6-diaminopimeloyl-D-alanyl-D-alanine + UDP-N-acetylglucosamine <=> Undecaprenyl-diphospho-N-acetylmuramoyl--N-acetylglucosamine-L-ala-D-glu-meso-2-6-diaminopimeloyl-D-ala-D-ala + UDP  (cytosol)
   Genes: sau:SA1251

7. Udp-N-Acetyl-D-Glucosamine:N-Acetyl-Alpha-D-Muramyl(Oyl-L-Ala-Gamma-D-Glu-L-Lys-D-Ala-D-Ala)-Diphosphoundecaprenol 4-Beta-N-Acetylglucosaminlytransferase, EC 2.4.1.227
   MurAc(oyl-L-Ala-D-gamma-Glu-L-Lys-D-Ala-D-Ala)-diphospho- undecaprenol + UDP-N-acetylglucosamine <=> Undecaprenyl-diphospho-N-acetylmuramoyl-(N-acetylglucosamine)-L-alanyl-gamma-D-glutamyl-L-lysyl-D-alanyl-D-alanine + UDP  (cytosol)
   Genes: sau:SA1251

8. UDP-N-acetylmuramoyl-L-alanyl-D-glutamate:L-lysine ligase, EC 6.3.2.7
   ATP + L-Lysine + UDP-N-acetylmuramoyl-L-alanyl-D-glutamate => UDP-N-acetylmuramoyl-L-alanyl-gamma-D-glutamyl-L-lysine + ADP + Phosphate + H+  (cytosol)

9. UDP-N-acetylmuramoyl-L-alanyl-D-glutamyl-L-lysine:alanyl-D-alanine, EC 6.3.2.10
   ATP + Ala-Ala + UDP-N-acetylmuramoyl-L-alanyl-gamma-D-glutamyl-L-lysine => UDPMurAc(oyl-L-Ala-D-gamma-Glu-L-Lys-D-Ala-D-Ala) + ADP + Phosphate + H+  (cytosol)

Genes: halk:CUU95_12670, sau:SA1886, slac:SKTS_14590, hmo:HM1_1592, sau:SA1251, sau:SA1025, sau:SA0876, sau:SA0638, sau:SA1250, marr:BKP56_04520

Subsystem: Peptidoglycan biosynthesis